Methionine Metabolism in an organism or community that the file does not name
Subsystem of E_siraeum (behzadk/ParaGEM), a genome-scale metabolic model of an organism or community that the file does not name. It holds 10 reactions and 8 genes.
The model file names no subsystems; reactions are grouped by the subsystem or pathway that their identifiers have in BiGG, VMH, KEGG or MetaCyc, so a group may be only a fragment of its pathway.

1. Adenosylhomocysteinase, EC 3.3.1.1
   S-Adenosyl-L-homocysteine + H2O ⇌ Adenosine + L-Homocysteine  (cytosol)
   Genes: EDS00580_1

2. Methionine synthase, EC 2.1.1.13
   5-Methyltetrahydrofolate + L-Homocysteine → H+ + L-Methionine + 5,6,7,8-Tetrahydrofolate  (cytosol)
   Genes: EDS00148_1 or EDS01244_1

3. Methionine adenosyltransferase, EC 2.5.1.6
   ATP + H2O + L-Methionine → S-Adenosyl-L-methionine + Phosphate + Diphosphate  (cytosol)
   Genes: EDS01360_1

4. Methionine g lyase, EC 4.4.1.11
   H2O + L-Methionine → 2-Oxobutanoate + Ammonium + Methanethiol  (cytosol)
   Genes: EDS00608_1

5. Homoserine O trans acetylase, EC 2.3.1.31
   Acetyl-CoA + L-Homoserine ⇌ CoA + O Acetyl L homoserine  (cytosol)
   Genes: EDR99835_1 or EDS00322_1

6. O acetylhomoserine  thiol  lyase, EC 2.5.1.49
   Hydrogen sulfide + O Acetyl L homoserine → Acetate + H+ + L-Homocysteine  (cytosol)
   Genes: EDR99835_1

7. Homoserine O-succinyltransferase, EC 2.3.1.46
   L-Homoserine + Succinyl-CoA → CoA + O-Succinyl-L-homoserine  (cytosol)
   Genes: EDS00322_1

8. O-succinylhomoserine lyase (L-cysteine), EC 2.5.1.48
   L-Cysteine + O-Succinyl-L-homoserine → L-Cystathionine + H+ + Succinate  (cytosol)
   Genes: EDR99835_1

9. Cystathionine b-lyase, EC 4.4.1.8
   L-Cystathionine + H2O → L-Homocysteine + Ammonium + Pyruvate  (cytosol)
   Genes: EDR99994_1

10. O-succinylhomoserine lyase (H2S), EC 2.5.1.48
   Hydrogen sulfide + O-Succinyl-L-homoserine → H+ + L-Homocysteine + Succinate  (cytosol)
   Genes: EDR99835_1